485.9947 (emmamglass/Bacterial_Pathogens_GENRE_Database): Nitrogen metabolism
Organism: Neisseria gonorrhoeae
10 reactions and 15 genes.
The model file names no subsystems; reactions are grouped by the subsystem or pathway that their identifiers have in BiGG, VMH, KEGG or MetaCyc, so a group may be only a fragment of its pathway.
Identifiers like pse:NH8B_1273 are KEGG genes, often of other species, which seem to stand in for this genome's matching genes.

1. Nitrile aminohydrolase, EC 3.5.5.1, 3.5.5.2, 3.5.5.5
   R-CN + 2 H2O ⇌ Carboxylic acid + NH3  (cytosol)
   Genes: pse:NH8B_1273

2. ATP:carbamate phosphotransferase, EC 2.7.2.2
   Carbamate + ATP ⇌ ADP + Carbamoylphosphate  (cytosol)
   Genes: ngk:NGK_0067 or haxi:HAALTHF_04080n or ngo:NGO0048

3. reduced ferredoxin:dinitrogen oxidoreductase (ATP-hydrolysing), EC 1.18.6.1
   16 H2O + 16 ATP + N2 + 8 Reducedferredoxin ⇌ 16 ADP + 16 Phosphate + 2 NH3 + 6 H+ + 8 Oxidizedferredoxin + H2  (cytosol)
   Genes: fpla:A4U99_06700 or mmq:MmarC5_1528

4. ethylnitronate:oxygen 2-oxidoreductase (nitrite-forming), EC 1.13.12.16
   Ethylnitronate + O2 + H+ + FMNH2 ⇌ H2O + FMN + Acetaldehyde + Nitrite  (cytosol)
   Genes: ngo:NGO1024

5. Nitrite Reductase (No-Forming), EC 1.7.2.1
   Nitrite + Cytochrome c2+ + H+ ⇌ Cytochrome c3+ + NO + H2O  (cytosol)
   Genes: ngk:NGK_1490 or nwe:SAMEA3174300_1210

6. ammonia:ferricytochrome-c oxidoreductase, EC 1.7.2.2
   2 H2O + NH3 + 6 Cytochrome c3+ ⇌ 7 H+ + Nitrite + 6 Cytochrome c2+  (cytosol)
   Genes: aap:NT05HA_0041

7. Nitric-Oxide:Oxidized Azurin Oxidoreductase, EC 1.7.2.1
   Oxidized azurin + H2O + NO ⇌ Reduced azurin + H+ + Nitrite  (cytosol)
   Genes: ngk:NGK_1490 or nwe:SAMEA3174300_1210

8. ammonium-hydroxide:NADP+ oxidoreductase, EC 1.7.1.4
   3 NADH + 4 H+ + Nitrite → NH4OH + H2O + 3 NAD  (cytosol)
   Genes: aprs:BI364_15200

9. Nitrous-Oxide:Ferricytochrome-C Oxidoreductase, EC 1.7.2.5
   2 NO + AH2 ⇌ Nitrous oxide + H2O + A  (cytosol)
   Genes: gem:GM21_3034 or nla:NLA_6500

10. Nitrogen:Ferricytochrome-C Oxidoreductase (N2O-Forming), EC 1.7.2.4
   N2 + H2O + A ⇌ Nitrous oxide + AH2  (cytosol)
   Genes: ngk:NGK_1652 or ngk:NGK_1651